One subsystem of Path2Models BMID000000141703, a genome-scale metabolic model of Rickettsia prowazekii str. Katsinyian: 1 reaction and 1 gene.
The model assigns no subsystems; reactions are grouped by the KEGG pathway of their KEGG reaction, so a group may be only a fragment of its pathway. Arrows are two-way because the pipeline did not curate directions.

- D-ribulose 5-phosphate(2-) <=> D-ribose 5-phosphate in the intracellular. D-ribose-5-phosphate aldose-ketose-isomerase (EC 5.3.1.20, 5.3.1.6), encoded by M9Y_01460.

Subsystem: Pentose phosphate pathway